One subsystem of Generic genome-scale metabolic model of Homo sapiens (QuantitativeBiology/ai-hackathon-humangem), a genome-scale metabolic model of Homo sapiens: 75 reactions and 26 genes.

1. fatty acyl-CoA desaturase (N-C18:2CoA -> N-C18:3CoA), EC 1.14.19.1
   H+ + linolenoyl-CoA + NADH + O2 => (6Z,9Z,12Z,15Z)-octadecatetraenoyl-CoA + 2 H2O + NAD+  (cytosol)
   Genes: FADS2
   MetaNetX MNXR97241

2. fatty-acyl-CoA elongation (N-C20:4CoA), EC 2.3.1.86
   (6Z,9Z,12Z,15Z)-octadecatetraenoyl-CoA + 5 H+ + malonyl-CoA + 4 NADPH + O2 => (8Z,11Z,14Z,17Z)-eicosatetraenoyl-CoA + CO2 + CoA + 3 H2O + 4 NADP+  (cytosol)
   Genes: ELOVL5 or ELOVL4 or ELOVL6 or ELOVL2
   Evidence: PMID 11138005, 15189125
   MetaNetX MNXR99220

3. fatty acyl-CoA desaturase (N-C20:4CoA -> N-C20:5CoA), EC 1.14.19.1
   (8Z,11Z,14Z,17Z)-eicosatetraenoyl-CoA + H+ + NADH + O2 => (5Z,8Z,11Z,14Z,17Z)-eicosapentaenoyl-CoA + 2 H2O + NAD+  (cytosol)
   Genes: FADS1
   MetaNetX MNXR97251

4. fatty-acyl-CoA elongation (N-C20:5CoA), EC 2.3.1.86
   (5Z,8Z,11Z,14Z,17Z)-eicosapentaenoyl-CoA + 5 H+ + malonyl-CoA + 4 NADPH + O2 => (7Z,10Z,13Z,16Z,19Z)-docosapentaenoyl-CoA + CO2 + CoA + 3 H2O + 4 NADP+  (cytosol)
   Genes: ELOVL5 or ELOVL4 or ELOVL6 or ELOVL2
   Evidence: PMID 11138005, 15189125
   MetaNetX MNXR99224

5. fatty acyl-CoA desaturase (N-C18:2CoA -> N-C18:3CoA), EC 1.14.19.3
   H+ + linoleoyl-CoA + NADH + O2 => gamma-linolenoyl-CoA + 2 H2O + NAD+  (cytosol)
   Genes: FADS2 or FADS1
   MetaNetX MNXR190902

6. fatty-acyl-CoA elongation (N-C18:3CoA), EC 2.3.1.86
   gamma-linolenoyl-CoA + 5 H+ + malonyl-CoA + 4 NADPH + O2 => CO2 + CoA + dihomo-gamma-linolenoyl-CoA + 3 H2O + 4 NADP+  (cytosol)
   Genes: ELOVL5 or ELOVL4 or ELOVL6 or ELOVL2
   Evidence: PMID 11138005, 15189125
   MetaNetX MNXR99218

7. fatty acyl-CoA desaturase (N-C20:3CoA -> N-C20:4CoA), EC 1.14.19.1
   dihomo-gamma-linolenoyl-CoA + H+ + NADH + O2 => arachidonoyl-CoA + 2 H2O + NAD+  (cytosol)
   Genes: FADS1
   MetaNetX MNXR97250

8. fatty-acyl-CoA elongation (N-C20:4CoA), EC 2.3.1.86
   arachidonoyl-CoA + 5 H+ + malonyl-CoA + 4 NADPH + O2 => (7Z,10Z,13Z,16Z)-docosatetraenoyl-CoA + CO2 + CoA + 3 H2O + 4 NADP+  (cytosol)
   Genes: ELOVL5 or ELOVL4 or ELOVL6 or ELOVL2
   Evidence: PMID 11138005, 15189125
   MetaNetX MNXR99222

9. fatty acyl-CoA desaturase (N-C22:4CoA -> N-C22:5CoA), EC 1.14.19.1
   (7Z,10Z,13Z,16Z)-docosatetraenoyl-CoA + H+ + NADH + O2 => (4Z,7Z,10Z,13Z,16Z)-docosapentaenoyl-CoA + 2 H2O + NAD+  (peroxisome)
   MetaNetX MNXR97252

10. fatty acyl-CoA desaturase (N-C22:5CoA -> N-C22:6CoA), EC 1.14.19.1
   (7Z,10Z,13Z,16Z,19Z)-docosapentaenoyl-CoA + H+ + NADH + O2 => (4Z,7Z,10Z,13Z,16Z,19Z)-docosahexaenoyl-CoA + 2 H2O + NAD+  (peroxisome)
   MetaNetX MNXR97253

11. palmitoyl-CoA hydrolase, EC 3.1.2.2, 3.1.2.22
   H2O + palmitoyl-CoA => CoA + H+ + palmitate  (peroxisome)
   Genes: ACOT7 or ACOT2 or PPT1 or BAAT or ACOT4 or ACOT1 or ACOT6 or PPT2 or EGFL8
   Evidence: PMID 10092594, 6151837
   Rhea 16645; KEGG R01274; MetaNetX MNXR190986

12. fatty acyl-CoA synthase (N-C8:0CoA), lumped reaction, EC 2.3.1.86
   acetyl-CoA + 9 H+ + 3 malonyl-CoA + 6 NADPH => 3 CO2 + 3 CoA + 3 H2O + 6 NADP+ + octanoyl-CoA  (cytosol)
   Genes: FASN
   Evidence: PMID 11756679, 15507492, 2669958
   MetaNetX MNXR191067

13. fatty acyl-CoA synthase (N-C10:0CoA), EC 2.3.1.86
   3 H+ + malonyl-CoA + 2 NADPH + octanoyl-CoA => CO2 + CoA + decanoyl-CoA + H2O + 2 NADP+  (cytosol)
   Evidence: PMID 11756679, 15507492, 2669958
   MetaNetX MNXR191047

14. fatty-acyl-CoA synthase (N-C12:0CoA), EC 2.3.1.86
   decanoyl-CoA + 3 H+ + malonyl-CoA + 2 NADPH => CO2 + CoA + H2O + lauroyl-CoA + 2 NADP+  (cytosol)
   Evidence: PMID 11756679, 15507492
   MetaNetX MNXR191051

15. fatty-acyl-CoA synthase (N-C14:0CoA), EC 2.3.1.86
   3 H+ + lauroyl-CoA + malonyl-CoA + 2 NADPH => CO2 + CoA + H2O + myristoyl-CoA + 2 NADP+  (cytosol)
   Evidence: PMID 11756679, 15507492, 2669958
   MetaNetX MNXR191055

16. fatty-acyl-CoA synthase (N-C16:0CoA), EC 2.3.1.86
   3 H+ + malonyl-CoA + myristoyl-CoA + 2 NADPH => CO2 + CoA + H2O + 2 NADP+ + palmitoyl-CoA  (cytosol)
   Evidence: PMID 11756679, 15507492, 2669958
   MetaNetX MNXR191059

17. palmitoyl-CoA desaturase (N-C16:0CoA -> N-C16:1CoA), EC 1.14.19.1
   H+ + NADH + O2 + palmitoyl-CoA => 2 H2O + NAD+ + palmitoleoyl-CoA  (cytosol)
   Genes: SCD
   Evidence: PMID 14967823
   MetaNetX MNXR97239

18. acetyl-CoA C-acyltransferase (malonyl-CoA), EC 2.3.1.16
   H+ + malonyl-CoA + palmitoleoyl-CoA => CO2 + CoA + 3-oxo-cis-9-octadecenoyl-CoA  (cytosol)
   Genes: ELOVL5 or ELOVL4 or ELOVL6 or ELOVL2
   Evidence: PMID 10970790
   MetaNetX MNXR103846

19. acetyl-CoA C-acyltransferase (3-oxo-cis-9-octadecenoyl-CoA), EC 2.3.1.16
   H+ + NADPH + 3-oxo-cis-9-octadecenoyl-CoA <=> NADP+ + 3(S)-hydroxy-cis-9-octadecenoyl-CoA  (cytosol)
   Evidence: PMID 10970790
   MetaNetX MNXR103847

20. enoyl-CoA hydratase (3(S)-hydroxy-cis-9-octadecenoyl-CoA), EC 4.2.1.17
   3(S)-hydroxy-cis-9-octadecenoyl-CoA <=> H2O + trans,cis-2,9-octadecadienoyl-CoA  (cytosol)
   Evidence: PMID 10970790, 11567032, 2114179
   MetaNetX MNXR103848

21. alpha-methylacyl-CoA racemase (trans,cis-2,9-octadecadienoyl-CoA), EC 5.1.99.4
   H+ + NADPH + trans,cis-2,9-octadecadienoyl-CoA <=> NADP+ + oleoyl-CoA  (cytosol)
   Evidence: PMID 10970790
   MetaNetX MNXR103849

22. fatty acyl-CoA desaturase (N-C18:1CoA -> N-C18:2CoA), EC 1.14.19.3
   H+ + NADH + O2 + oleoyl-CoA => (6Z,9Z)-octadecadienoyl-CoA + 2 H2O + NAD+  (cytosol)
   Genes: FADS2

23. fatty-acyl-CoA synthase (N-C18:0CoA), EC 2.3.1.86
   3 H+ + malonyl-CoA + 2 NADPH + palmitoyl-CoA => CO2 + CoA + H2O + 2 NADP+ + stearoyl-CoA  (cytosol)
   Evidence: PMID 11756679, 15507492, 2669958
   MetaNetX MNXR191063

24. stearoyl-CoA desaturase (N-C18:0CoA -> N-C18:1CoA), EC 1.14.19.1
   H+ + NADH + O2 + stearoyl-CoA => 2 H2O + NAD+ + oleoyl-CoA  (cytosol)
   Genes: SCD
   Evidence: PMID 14967823
   MetaNetX MNXR97243

25. stearoyl-CoA desaturase (N-C18:0CoA -> N-C18:1CoA), EC 1.14.19.1
   H+ + NADH + O2 + stearoyl-CoA => 2 H2O + NAD+ + 11-octadecenoyl-CoA  (cytosol)
   Genes: SCD
   Evidence: PMID 14967823
   MetaNetX MNXR155733

26. fatty acyl-CoA desaturase (N-C18:1CoA -> N-C18:2CoA), EC 1.14.19.1
   H+ + NADH + O2 + 11-octadecenoyl-CoA => (6Z,9Z)-octadecadienoyl-CoA + 2 H2O + NAD+  (cytosol)
   Genes: FADS2

27. stearoyl-CoA desaturase (N-C18:0CoA -> N-C18:1CoA), EC 1.14.19.1
   H+ + NADH + O2 + stearoyl-CoA => (2E)-octadecenoyl-CoA + 2 H2O + NAD+  (cytosol)
   Genes: SCD
   Evidence: PMID 14967823
   MetaNetX MNXR97245

28. fatty acyl-CoA desaturase (N-C18:1CoA -> N-C18:2CoA), EC 1.14.19.3
   (2E)-octadecenoyl-CoA + H+ + NADH + O2 => (6Z,9Z)-octadecadienoyl-CoA + 2 H2O + NAD+  (cytosol)
   Genes: FADS2

29. Desaturation of Myristic Acid to 9-Tetradecenoic Acid, EC 1.14.19.1
   H+ + myristoyl-CoA + NADH + O2 => 2 H2O + NAD+ + tetradecenoyl-CoA (N-C14:1)  (cytosol)
   Genes: FADS2

30. B-Ketoacyl Synthetase (Palmitate, N-C16:0), EC 2.3.1.85
   acetyl-CoA + 20 H+ + 7 malonyl-CoA + 14 NADPH => 7 CO2 + 8 CoA + 6 H2O + 14 NADP+ + palmitate  (cytosol)
   Evidence: PMID 11756679, 15507492, 2669958
   MetaNetX MNXR189688

31. Fas180, EC 2.7.1.91
   3 H+ + malonyl-CoA + 2 NADPH + palmitate => CO2 + CoA + H2O + 2 NADP+ + stearate  (cytosol)
   Evidence: PMID 22041191
   MetaNetX MNXR191061

32. dodecanoyl-[acyl-carrier-protein] hydrolase, EC 3.1.2.14, 3.1.2.21
   dodecanoyl-[ACP] + H2O => [ACP] + H+ + lauric acid  (cytosol)
   Genes: OLAH or FASN
   Rhea 30119; KEGG R04014

33. acetyl-CoA:[acyl-carrier-protein] S-acetyltransferase, EC 2.3.1.85
   [ACP] + acetyl-CoA => acetyl-[ACP] + CoA  (cytosol)
   Genes: FASN
   Evidence: PMID 11750882, 4452359, 6137188, 7567999, 7834997, 8962082
   Rhea 41788; KEGG R01624; MetaNetX MNXR152849

34. Malonyl-CoA:[acyl-carrier-protein] S-malonyltransferase, EC 2.3.1.85, 2.3.1.39
   [ACP] + malonyl-CoA => CoA + malonyl-[ACP]  (cytosol)
   Genes: MCAT or FASN
   Evidence: PMID 11750882, 12882974, 4452359, 6137188, 7567999, 7834997, 8962082
   Rhea 41792; KEGG R01626; MetaNetX MNXR145557

35. 3-Oxoacyl-Acp Synthase, Mitochondrial Polyunsaturated Fatty Acid Biosynthesis, EC 2.3.1.85
   H+ + hexadecanoyl-[ACP] + malonyl-[ACP] => [ACP] + CO2 + 3-Oxostearoyl-ACP  (cytosol)
   Genes: OXSM
   Evidence: PMID 11750882, 4452359, 6137188, 7567999, 7834997, 8962082

36. Fatty Acid Synthase Polyunsaturated Fatty Acid Biosynthesis, EC 2.3.1.85
   H+ + NADPH + 3-Oxostearoyl-ACP => NADP+ + 3-Hydroxystearoyl-ACP  (cytosol)
   Genes: FASN
   Evidence: PMID 11750882, 4452359, 6137188, 7567999, 7834997, 8962082

37. Fatty Acid Synthase Polyunsaturated Fatty Acid Biosynthesis, EC 2.3.1.85
   3-Hydroxystearoyl-ACP => H2O + (2E)-Octadecenoyl-ACP  (cytosol)
   Genes: FASN
   Evidence: PMID 7567999

38. Fatty Acid Synthase Polyunsaturated Fatty Acid Biosynthesis, EC 2.3.1.85
   H+ + NADPH + (2E)-Octadecenoyl-ACP => NADP+ + Stearoyl-ACP  (cytosol)
   Genes: FASN
   Evidence: PMID 7567999

39. Oleoyl-Acp Hydrolase, EC 2.3.1.85
   H2O + Stearoyl-ACP => [ACP] + H+ + stearate  (cytosol)
   Genes: OLAH
   Evidence: PMID 7567999

40. tetradecanoyl-[acyl-carrier protein] hydrolase, EC 3.1.2.14, 2.3.1.85
   H2O + tetradecanoyl-[ACP] => [ACP] + H+ + myristic acid  (cytosol)
   Genes: OLAH or FASN
   Rhea 30123; KEGG R08159; MetaNetX MNXR150158

41. hexadecanoyl-[acyl-carrier protein] hydrolase, EC 3.1.2.14, 2.3.1.85
   H2O + hexadecanoyl-[ACP] => [ACP] + H+ + palmitate  (cytosol)
   Genes: OLAH or FASN
   Evidence: PMID 7567999
   Rhea 41932; KEGG R01706; MetaNetX MNXR147399, MNXR99097

42. oleoyl-[acyl-carrier-protein] hydrolase (tridecanoyl-[ACP]), EC 3.1.2.14, 2.3.1.85
   H2O + tridecanoyl-[ACP] => [ACP] + H+ + tridecylic acid  (cytosol)
   Genes: OLAH or FASN

43. oleoyl-[acyl-carrier-protein] hydrolase (pentadecanoyl-[ACP]), EC 3.1.2.14, 2.3.1.85
   H2O + pentadecanoyl-[ACP] => [ACP] + H+ + pentadecylic acid  (cytosol)
   Genes: OLAH or FASN

44. oleoyl-[acyl-carrier-protein] hydrolase (heptadecanoyl-[ACP]), EC 3.1.2.14, 2.3.1.85
   H2O + heptadecanoyl-[ACP] => [ACP] + H+ + margaric acid  (cytosol)
   Genes: OLAH or FASN

45. palmitoyl-CoA hydrolase, EC 3.1.2.2
   H2O + stearoyl-CoA <=> CoA + H+ + stearate  (mitochondria)
   Genes: ACOT7 or ACOT2 or THEM5
   Evidence: PMID 10092594, 10578051, 16103133, 16940157, 9153233
   Rhea 30139; KEGG R08174; MetaNetX MNXR190988

46. palmitoyl-CoA hydrolase, EC 3.1.2.2
   H2O + stearoyl-CoA <=> CoA + H+ + stearate  (peroxisome)
   Genes: ACOT8 or BAAT or ACOT4
   Evidence: PMID 10092594, 10578051, 16103133, 16940157, 9153233
   Rhea 30139; KEGG R08174; MetaNetX MNXR190988

47. lysyl oxidase like (eicosanoyl-CoA), EC 1.4.3.13
   eicosanoyl-CoA + H+ + malonyl-CoA => 3-oxodocosanoyl-CoA + CO2 + CoA  (extracellular)
   Genes: LOXL2
   Evidence: PMID 10479480
   Rhea 35328, 35327; MetaNetX MNXR188750

48. (2E)-docosenoyl-CoA reduction
   (2E)-docosenoyl-CoA + H+ + NADPH <=> docosanoyl-CoA + NADP+  (nucleus)
   Evidence: PMID 10479480
   Rhea 39194, 39191

49. HIRA interacting protein (docosanoyl-CoA)
   docosanoyl-CoA + H+ + malonyl-CoA => 3-oxotetracosanoyl-CoA + CO2 + CoA  (nucleus)
   Genes: HIRIP3
   Evidence: PMID 10479480
   Rhea 36508, 36507; MetaNetX MNXR146266

50. palmitoyl-CoA hydrolase, EC 3.1.2.2
   eicosanoyl-CoA + H2O <=> CoA + eicosanoate + H+  (mitochondria)
   Genes: ACOT7 or ACOT2
   Evidence: PMID 10092594, 10578051, 16103133, 16940157, 9153233
   Rhea 40150, 40147; KEGG R08175; MetaNetX MNXR188754

51. palmitoyl-CoA hydrolase, EC 3.1.2.2
   eicosanoyl-CoA + H2O <=> CoA + eicosanoate + H+  (peroxisome)
   Genes: ACOT8 or BAAT or ACOT4
   Evidence: PMID 10092594, 10578051, 16103133, 16940157, 9153233
   Rhea 40150, 40147; KEGG R08175; MetaNetX MNXR188754

52. palmitoyl-CoA hydrolase, EC 3.1.2.2
   docosanoyl-CoA + H2O <=> behenic acid + CoA + H+  (mitochondria)
   Genes: ACOT7 or ACOT2
   Evidence: PMID 10092594, 10578051, 16103133, 16940157, 9153233
   Rhea 40783; KEGG R08184; MetaNetX MNXR103463

53. palmitoyl-CoA hydrolase, EC 3.1.2.2
   docosanoyl-CoA + H2O <=> behenic acid + CoA + H+  (peroxisome)
   Genes: ACOT8 or BAAT or ACOT4
   Evidence: PMID 10092594, 10578051, 16103133, 16940157, 9153233
   Rhea 40783; KEGG R08184; MetaNetX MNXR103463

54. palmitoyl-CoA hydrolase, EC 3.1.2.2
   H2O + tetracosanoyl-CoA <=> CoA + H+ + lignocerate  (mitochondria)
   Genes: ACOT7 or ACOT2
   Evidence: PMID 10092594, 10578051, 16103133, 16940157, 9153233
   Rhea 40787; KEGG R08185; MetaNetX MNXR188756

55. palmitoyl-CoA hydrolase, EC 3.1.2.2
   H2O + tetracosanoyl-CoA <=> CoA + H+ + lignocerate  (peroxisome)
   Genes: ACOT8 or BAAT or ACOT4
   Evidence: PMID 10092594, 10578051, 16103133, 16940157, 9153233
   Rhea 40787; KEGG R08185; MetaNetX MNXR188756

56. very-long-chain 3-oxoacyl-CoA synthase (malonyl-CoA), EC 2.3.1.199
   H+ + malonyl-CoA + palmitoyl-CoA => 3-oxooctadecanoyl-CoA + CO2 + CoA  (endoplasmic reticulum)
   Genes: ELOVL5 or ELOVL1 or ELOVL6 or ELOVL2
   Evidence: PMID 10479480
   Rhea 35315; KEGG R07758; MetaNetX MNXR190458

57. ELOVL fatty acid elongase (3-oxooctadecanoyl-CoA), EC 2.7.4.9
   3-oxooctadecanoyl-CoA + H+ + NADPH <=> 3-hydroxyoctadecanoyl-CoA + NADP+  (endoplasmic reticulum)
   Genes: ELOVL1
   Evidence: PMID 10479480
   Rhea 35302, 35299; KEGG R07759; MetaNetX MNXR198511

58. HIRA interacting protein (3-hydroxyoctadecanoyl-CoA), EC 2.7.4.9
   3-hydroxyoctadecanoyl-CoA <=> (2E)-octadecenoyl-CoA + H2O  (nucleus)
   Genes: HIRIP3
   Evidence: PMID 10479480
   Rhea 35350, 35347; KEGG R07760; MetaNetX MNXR198513

59. anaphase promoting complex ((2E)-octadecenoyl-CoA), EC 2.7.4.6
   (2E)-octadecenoyl-CoA + H+ + NADPH <=> NADP+ + stearoyl-CoA  (nucleus)
   Genes: ANAPC11
   Evidence: PMID 10479480
   Rhea 35351; KEGG R07761; MetaNetX MNXR190960

60. acetyl-CoA C-acyltransferase (malonyl-CoA), EC 2.3.1.16
   H+ + malonyl-CoA + palmitoleoyl-CoA => CO2 + CoA + 3-oxo-cis-9-octadecenoyl-CoA  (endoplasmic reticulum)
   Genes: ELOVL5 or ELOVL1 or ELOVL6 or ELOVL2
   Evidence: PMID 10970790
   MetaNetX MNXR103846

61. ELOVL fatty acid elongase (3-oxo-cis-9-octadecenoyl-CoA), EC 4.2.1.17
   H+ + NADPH + 3-oxo-cis-9-octadecenoyl-CoA <=> NADP+ + 3(S)-hydroxy-cis-9-octadecenoyl-CoA  (endoplasmic reticulum)
   Genes: ELOVL1
   Evidence: PMID 10970790
   MetaNetX MNXR103847

62. ELOVL fatty acid elongase (3(S)-hydroxy-cis-9-octadecenoyl-CoA), EC 4.2.1.17
   3(S)-hydroxy-cis-9-octadecenoyl-CoA <=> H2O + trans,cis-2,9-octadecadienoyl-CoA  (endoplasmic reticulum)
   Genes: ELOVL1
   Evidence: PMID 10970790, 11567032, 2114179
   MetaNetX MNXR103848

63. ELOVL fatty acid elongase (trans,cis-2,9-octadecadienoyl-CoA), EC 2.3.1.199
   H+ + NADPH + trans,cis-2,9-octadecadienoyl-CoA <=> NADP+ + oleoyl-CoA  (endoplasmic reticulum)
   Genes: ELOVL1
   Evidence: PMID 10970790
   MetaNetX MNXR103849

64. ELOVL fatty acid elongase (malonyl-CoA), EC 2.3.1.199
   H+ + malonyl-CoA + oleoyl-CoA => 3-oxo-11-cis-eicosenoyl-CoA + CO2 + CoA  (endoplasmic reticulum)
   Genes: ELOVL5 or ELOVL1 or ELOVL6 or ELOVL2
   Evidence: PMID 10970790
   Rhea 36511; MetaNetX MNXR103830

65. ELOVL fatty acid elongase (3-oxo-11-cis-eicosenoyl-CoA), EC 2.3.1.199
   3-oxo-11-cis-eicosenoyl-CoA + H+ + NADPH <=> 3(S)-hydroxy-11-cis-eicosenoyl-CoA + NADP+  (endoplasmic reticulum)
   Genes: ELOVL1
   Evidence: PMID 10970790
   MetaNetX MNXR103833

66. ELOVL fatty acid elongase (3(S)-hydroxy-11-cis-eicosenoyl-CoA), EC 2.3.1.199
   3(S)-hydroxy-11-cis-eicosenoyl-CoA <=> H2O + trans,cis-2,11-eicosadienoyl-CoA  (endoplasmic reticulum)
   Genes: ELOVL1
   Evidence: PMID 10970790
   MetaNetX MNXR103834

67. ELOVL fatty acid elongase (trans,cis-2,11-eicosadienoyl-CoA), EC 2.3.1.199
   H+ + NADPH + trans,cis-2,11-eicosadienoyl-CoA <=> (11Z)-eicosenoyl-CoA + NADP+  (endoplasmic reticulum)
   Genes: ELOVL1
   Evidence: PMID 10970790
   MetaNetX MNXR103835

68. ELOVL fatty acid elongase ((11Z)-eicosenoyl-CoA), EC 2.3.1.199
   (11Z)-eicosenoyl-CoA + H+ + malonyl-CoA => 3-oxo-13cis-docosenoyl-CoA + CO2 + CoA  (endoplasmic reticulum)
   Genes: ELOVL5 or ELOVL1 or ELOVL6 or ELOVL2
   Evidence: PMID 10970790
   MetaNetX MNXR103831

69. ELOVL fatty acid elongase (3-oxo-13cis-docosenoyl-CoA), EC 2.3.1.199
   3-oxo-13cis-docosenoyl-CoA + H+ + NADPH <=> 3(S)-hydroxy-13-cis-docosenoyl-CoA + NADP+  (endoplasmic reticulum)
   Genes: ELOVL1
   Evidence: PMID 10970790
   MetaNetX MNXR103836

70. ELOVL fatty acid elongase (3(S)-hydroxy-13-cis-docosenoyl-CoA), EC 2.3.1.199
   3(S)-hydroxy-13-cis-docosenoyl-CoA <=> H2O + trans,cis-2,13-docosadienoyl-CoA  (endoplasmic reticulum)
   Genes: ELOVL1
   Evidence: PMID 10970790
   MetaNetX MNXR103837

71. ELOVL fatty acid elongase (trans,cis-2,13-docosadienoyl-CoA), EC 2.3.1.199
   H+ + NADPH + trans,cis-2,13-docosadienoyl-CoA <=> (13Z)-docosenoyl-CoA + NADP+  (endoplasmic reticulum)
   Genes: ELOVL1
   Evidence: PMID 10970790
   MetaNetX MNXR103838

72. ELOVL fatty acid elongase ((13Z)-docosenoyl-CoA), EC 2.3.1.199
   (13Z)-docosenoyl-CoA + H+ + malonyl-CoA => 3-oxo-cis-15-tetracosaenoyl-CoA + CO2 + CoA  (endoplasmic reticulum)
   Genes: ELOVL5 or ELOVL1 or ELOVL6 or ELOVL2
   Evidence: PMID 10970790
   MetaNetX MNXR103832

73. ELOVL fatty acid elongase (3-oxo-cis-15-tetracosaenoyl-CoA), EC 1.1.1.35
   3-oxo-cis-15-tetracosaenoyl-CoA + H+ + NADPH <=> 3(S)-hydroxy-cis-15-tetracosaenoyl-CoA + NADP+  (endoplasmic reticulum)
   Genes: ELOVL1
   Evidence: PMID 10970790
   MetaNetX MNXR103840

74. ELOVL fatty acid elongase (3(S)-hydroxy-cis-15-tetracosaenoyl-CoA), EC 1.1.1.35
   3(S)-hydroxy-cis-15-tetracosaenoyl-CoA <=> H2O + trans,cis-2,15-tetracosadienoyl-CoA  (endoplasmic reticulum)
   Genes: ELOVL1
   Evidence: PMID 10970790
   MetaNetX MNXR103841

75. ELOVL fatty acid elongase (trans,cis-2,15-tetracosadienoyl-CoA), EC 2.3.1.199
   H+ + NADPH + trans,cis-2,15-tetracosadienoyl-CoA <=> (15Z)-tetracosenoyl-CoA + NADP+  (endoplasmic reticulum)
   Genes: ELOVL1
   Evidence: PMID 10970790
   MetaNetX MNXR103842

Genes: SCD, FADS2, FADS1, ACOT7, ACOT2, PPT1, BAAT, ACOT4, ACOT1, ACOT6, PPT2, EGFL8, ELOVL5, ELOVL4, ELOVL6, ELOVL2, FASN, MCAT, OLAH, OXSM, THEM5, ACOT8, LOXL2, HIRIP3, ELOVL1, ANAPC11

Subsystem: Fatty acid biosynthesis